modelSCE_BGL (edkerk/pcSecYeastSpecies): Reactions with no subsystem (part 39 of 132)
Organism: Saccharomyces cerevisiae S288C
21256 reactions and 874 genes.

7600. r_YJR152W_subunit_degradation
   705 H2O + 705 ATP + YJR152W_subunit => 705 H+ + 705 phosphate + 27 L-glutamate + 19 L-methionine + 49 L-alanine + 13 L-glutamine + 705 ADP + 18 L-aspartate + 29 L-glycine + 18 L-arginine + 25 L-asparagine + 45 L-serine + 8 L-cysteine + 6 L-histidine + 47 L-isoleucine + 19 L-proline + 28 L-threonine + 12 L-tryptophan + 23 L-tyrosine + 54 L-leucine + 34 L-lysine + 31 L-phenylalanine + 39 L-valine  (cytoplasm)

7601. YJR152W_COPII_TransM_ERGL1B_sec_Sec12p_Sar1p_Sec23p_Sec24p_Bet1p_Bos1p_complex Pre budding complex forming for soluble proteins (YJR152W_COPII_TransM_ERGL1B_sec_Sec12p_Sar1p_Sec23p_Sec24p_Bet1p_Bos1p_complex)
   H2O + GTP + YJR152W => H+ + phosphate + GDP + YJR152W_COP_coated  (endoplasmic reticulum)

7602. YJR152W Mature (YJR152W_Mature)
   YJR152W => YJR152W_mature  (Golgi)

7603. YJR153W_degradation_misfolding_c
   YJR153W_misfolding => YJR153W_subunit  (cytoplasm)

7604. r_YJR153W_subunit_degradation
   445 H2O + 445 ATP + YJR153W_subunit => 445 H+ + 445 phosphate + 5 L-glutamate + 3 L-methionine + 13 L-alanine + 7 L-glutamine + 445 ADP + 19 L-aspartate + 46 L-glycine + 5 L-arginine + 24 L-asparagine + 48 L-serine + 8 L-cysteine + 5 L-histidine + 28 L-isoleucine + 7 L-proline + 35 L-threonine + 6 L-tryptophan + 7 L-tyrosine + 19 L-leucine + 23 L-lysine + 8 L-phenylalanine + 28 L-valine  (cytoplasm)

7605. YJR153W M8 GLNG Golgi N linked glycosylation I sec Och1p complex (YJR153W_GLNG_Golgi_N_linked_glycosylation_I_sec_Och1p_complex)
   2 GDP-alpha-D-mannose + YJR153W_M8 => 2 GDP + YJR153W_M8_GNG_G1  (Golgi)

7606. YJR153W M8 GLNG Golgi N linked glycosylation II sec MPOLI complex (YJR153W_GLNG_Golgi_N_linked_glycosylation_II_sec_MPOLI_complex)
   18 GDP-alpha-D-mannose + YJR153W_M8_GNG_G1 => 18 GDP + YJR153W_M8_GNG_G2  (Golgi)

7607. YJR153W M8 GLNG Golgi N linked glycosylation III sec MPoLII complex (YJR153W_GLNG_Golgi_N_linked_glycosylation_III_sec_MPoLII_complex)
   60 GDP-alpha-D-mannose + YJR153W_M8_GNG_G2 => 60 GDP + YJR153W_M8_GNG_G3  (Golgi)

7608. YJR153W M8 GLNG Golgi N linked glycosylation II sec Mnn1p Mnn2p Mnn5p complex (YJR153W_GLNG_Golgi_N_linked_glycosylation_II_sec_Mnn1p_Mnn2p_Mnn5p_complex)
   2 GDP-alpha-D-mannose + YJR153W_M8_GNG_G3 => 2 GDP + YJR153W_M8_GNG_G4  (Golgi)

7609. YJR153W_M8_GNG_G4 Mature (YJR153W_Mature)
   YJR153W_M8_GNG_G4 => YJR153W_M8_GNG_G4_mature  (Golgi)

7610. YJR158W ERAD misfold sec Kar2p complex (YJR158W_misfold_ERAD_sec_Kar2p_complex)
   14 H2O + 14 ATP + YJR158W => 14 H+ + 14 phosphate + 14 ADP + YJR158W_misf  (endoplasmic reticulum)

7611. YJR158W_ERAD2B
   YJR158W_misf => YJR158W_misf_G1  (endoplasmic reticulum)

7612. YJR158W_ER no real function3 (YJR158W_ERAD3B)
   YJR158W_misf_G1 => YJR158W_misf_G2  (endoplasmic reticulum)

7613. YJR158W_ER no real function4 (YJR158W_ERAD4B)
   YJR158W_misf_G2 => YJR158W_misf_G3  (endoplasmic reticulum)

7614. YJR158W_GPImisfoldII (YJR158W_ERAD5B)
   YJR158W_misf_G3 => YJR158W_misf_G4  (endoplasmic reticulum)

7615. YJR158W_Survaliancecplx formation of misfoled protein_Yos9p_Hrd3p_Hrd1p_Usa1p_Der1p (YJR158W_ERADL_sec_Cue1p_Ubc6p_Ubc7p_Yos9p_Hrd1p_Hrd3p_Der1p_Usa1p_complex)
   YJR158W_misf_G4 => YJR158W_misf_G5  (endoplasmic reticulum)

7616. YJR158W_cycle_accumulation
   YJR158W_misf => YJR158W_misf2  (endoplasmic reticulum)

7617. YJR158W cycle accumulation sec acc kar2p complex (YJR158W_cycle_accumulation_sec_acc_Kar2p_complex)
   140 H2O + 140 ATP + YJR158W_misf2 => 140 H+ + 140 phosphate + 140 ADP + YJR158W_misfolding_acc  (endoplasmic reticulum)

7618. YJR158W ERAD sec Dsk2p Rad23p Uba1p complex (YJR158W_ERAD7C_sec_Dsk2p_Rad23p_Uba1p_complex)
   YJR158W_misf_G6 => YJR158W_misfolding  (cytoplasm)

7619. YJR158W_degradation_misfolding_c
   YJR158W_misfolding => YJR158W_subunit  (cytoplasm)

7620. r_YJR158W_subunit_degradation
   737 H2O + 737 ATP + YJR158W_subunit => 737 H+ + 737 phosphate + 28 L-glutamate + 17 L-methionine + 39 L-alanine + 14 L-glutamine + 737 ADP + 15 L-aspartate + 52 L-glycine + 17 L-arginine + 18 L-asparagine + 46 L-serine + 14 L-cysteine + 6 L-histidine + 42 L-isoleucine + 24 L-proline + 27 L-threonine + 13 L-tryptophan + 26 L-tyrosine + 52 L-leucine + 30 L-lysine + 42 L-phenylalanine + 46 L-valine  (cytoplasm)

7621. YJR158W_COPII_TransM_ERGL1B_sec_Sec12p_Sar1p_Sec23p_Sec24p_Bet1p_Bos1p_complex Pre budding complex forming for soluble proteins (YJR158W_COPII_TransM_ERGL1B_sec_Sec12p_Sar1p_Sec23p_Sec24p_Bet1p_Bos1p_complex)
   H2O + GTP + YJR158W => H+ + phosphate + GDP + YJR158W_COP_coated  (endoplasmic reticulum)

7622. YJR158W Mature (YJR158W_Mature)
   YJR158W => YJR158W_mature  (Golgi)

7623. YJR160C ERAD misfold sec Kar2p complex (YJR160C_misfold_ERAD_sec_Kar2p_complex)
   15 H2O + 15 ATP + YJR160C => 15 H+ + 15 phosphate + 15 ADP + YJR160C_misf  (endoplasmic reticulum)

7624. YJR160C_ERAD2B
   YJR160C_misf => YJR160C_misf_G1  (endoplasmic reticulum)

7625. YJR160C_ER no real function3 (YJR160C_ERAD3B)
   YJR160C_misf_G1 => YJR160C_misf_G2  (endoplasmic reticulum)

7626. YJR160C_ER no real function4 (YJR160C_ERAD4B)
   YJR160C_misf_G2 => YJR160C_misf_G3  (endoplasmic reticulum)

7627. YJR160C_GPImisfoldII (YJR160C_ERAD5B)
   YJR160C_misf_G3 => YJR160C_misf_G4  (endoplasmic reticulum)

7628. YJR160C_Survaliancecplx formation of misfoled protein_Yos9p_Hrd3p_Hrd1p_Usa1p_Der1p (YJR160C_ERADL_sec_Cue1p_Ubc6p_Ubc7p_Yos9p_Hrd1p_Hrd3p_Der1p_Usa1p_complex)
   YJR160C_misf_G4 => YJR160C_misf_G5  (endoplasmic reticulum)

7629. YJR160C_cycle_accumulation
   YJR160C_misf => YJR160C_misf2  (endoplasmic reticulum)

7630. YJR160C cycle accumulation sec acc kar2p complex (YJR160C_cycle_accumulation_sec_acc_Kar2p_complex)
   150 H2O + 150 ATP + YJR160C_misf2 => 150 H+ + 150 phosphate + 150 ADP + YJR160C_misfolding_acc  (endoplasmic reticulum)

7631. YJR160C ERAD sec Dsk2p Rad23p Uba1p complex (YJR160C_ERAD7C_sec_Dsk2p_Rad23p_Uba1p_complex)
   YJR160C_misf_G6 => YJR160C_misfolding  (cytoplasm)

7632. YJR160C_degradation_misfolding_c
   YJR160C_misfolding => YJR160C_subunit  (cytoplasm)

7633. r_YJR160C_subunit_degradation
   782 H2O + 782 ATP + YJR160C_subunit => 782 H+ + 782 phosphate + 32 L-glutamate + 13 L-methionine + 46 L-alanine + 14 L-glutamine + 782 ADP + 25 L-aspartate + 44 L-glycine + 22 L-arginine + 19 L-asparagine + 50 L-serine + 18 L-cysteine + 4 L-histidine + 42 L-isoleucine + 23 L-proline + 39 L-threonine + 16 L-tryptophan + 24 L-tyrosine + 61 L-leucine + 40 L-lysine + 38 L-phenylalanine + 33 L-valine  (cytoplasm)

7634. YJR160C_COPII_TransM_ERGL1B_sec_Sec12p_Sar1p_Sec23p_Sec24p_Bet1p_Bos1p_complex Pre budding complex forming for soluble proteins (YJR160C_COPII_TransM_ERGL1B_sec_Sec12p_Sar1p_Sec23p_Sec24p_Bet1p_Bos1p_complex)
   H2O + GTP + YJR160C => H+ + phosphate + GDP + YJR160C_COP_coated  (endoplasmic reticulum)

7635. YJR160C Mature (YJR160C_Mature)
   YJR160C => YJR160C_mature  (Golgi)

7636. YKL004W_degradation_misfolding_c
   YKL004W_misfolding => YKL004W_subunit  (cytoplasm)

7637. r_YKL004W_subunit_degradation
   521 H2O + 521 ATP + YKL004W_subunit => 521 H+ + 521 phosphate + 8 L-glutamate + 11 L-methionine + 29 L-alanine + 7 L-glutamine + 521 ADP + 20 L-aspartate + 19 L-glycine + 8 L-arginine + 14 L-asparagine + 39 L-serine + 7 L-cysteine + 9 L-histidine + 25 L-isoleucine + 29 L-proline + 25 L-threonine + 10 L-tryptophan + 22 L-tyrosine + 47 L-leucine + 13 L-lysine + 36 L-phenylalanine + 24 L-valine  (cytoplasm)

7638. YKL004W M8 GLNG Golgi N linked glycosylation I sec Och1p complex (YKL004W_GLNG_Golgi_N_linked_glycosylation_I_sec_Och1p_complex)
   GDP-alpha-D-mannose + YKL004W_M8 => GDP + YKL004W_M8_GNG_G1  (Golgi)

7639. YKL004W M8 GLNG Golgi N linked glycosylation II sec MPOLI complex (YKL004W_GLNG_Golgi_N_linked_glycosylation_II_sec_MPOLI_complex)
   9 GDP-alpha-D-mannose + YKL004W_M8_GNG_G1 => 9 GDP + YKL004W_M8_GNG_G2  (Golgi)

7640. YKL004W M8 GLNG Golgi N linked glycosylation III sec MPoLII complex (YKL004W_GLNG_Golgi_N_linked_glycosylation_III_sec_MPoLII_complex)
   30 GDP-alpha-D-mannose + YKL004W_M8_GNG_G2 => 30 GDP + YKL004W_M8_GNG_G3  (Golgi)

7641. YKL004W M8 GLNG Golgi N linked glycosylation II sec Mnn1p Mnn2p Mnn5p complex (YKL004W_GLNG_Golgi_N_linked_glycosylation_II_sec_Mnn1p_Mnn2p_Mnn5p_complex)
   GDP-alpha-D-mannose + YKL004W_M8_GNG_G3 => GDP + YKL004W_M8_GNG_G4  (Golgi)

7642. YKL004W_M8_GNG_G4 Mature (YKL004W_Mature)
   YKL004W_M8_GNG_G4 => YKL004W_M8_GNG_G4_mature  (Golgi)

7643. YKL004W M8 GNG G4 mature transportFromGolgiToOthercompartment (YKL004W_transportFromGolgiToOthercompartment)
   YKL004W_M8_GNG_G4_mature => YKL004W_folding  (Golgi)

7644. YKL008C_degradation_misfolding_c
   YKL008C_misfolding => YKL008C_subunit  (cytoplasm)

7645. r_YKL008C_subunit_degradation
   543 H2O + 543 ATP + YKL008C_subunit => 543 H+ + 543 phosphate + 13 L-glutamate + 13 L-methionine + 21 L-alanine + 11 L-glutamine + 543 ADP + 20 L-aspartate + 16 L-glycine + 23 L-arginine + 16 L-asparagine + 34 L-serine + 4 L-cysteine + 10 L-histidine + 33 L-isoleucine + 14 L-proline + 30 L-threonine + 10 L-tryptophan + 23 L-tyrosine + 43 L-leucine + 25 L-lysine + 35 L-phenylalanine + 25 L-valine  (cytoplasm)

7646. YKL008C M8 GLNG Golgi N linked glycosylation I sec Och1p complex (YKL008C_GLNG_Golgi_N_linked_glycosylation_I_sec_Och1p_complex)
   GDP-alpha-D-mannose + YKL008C_M8 => GDP + YKL008C_M8_GNG_G1  (Golgi)

7647. YKL008C M8 GLNG Golgi N linked glycosylation II sec MPOLI complex (YKL008C_GLNG_Golgi_N_linked_glycosylation_II_sec_MPOLI_complex)
   9 GDP-alpha-D-mannose + YKL008C_M8_GNG_G1 => 9 GDP + YKL008C_M8_GNG_G2  (Golgi)

7648. YKL008C M8 GLNG Golgi N linked glycosylation III sec MPoLII complex (YKL008C_GLNG_Golgi_N_linked_glycosylation_III_sec_MPoLII_complex)
   30 GDP-alpha-D-mannose + YKL008C_M8_GNG_G2 => 30 GDP + YKL008C_M8_GNG_G3  (Golgi)

7649. YKL008C M8 GLNG Golgi N linked glycosylation II sec Mnn1p Mnn2p Mnn5p complex (YKL008C_GLNG_Golgi_N_linked_glycosylation_II_sec_Mnn1p_Mnn2p_Mnn5p_complex)
   GDP-alpha-D-mannose + YKL008C_M8_GNG_G3 => GDP + YKL008C_M8_GNG_G4  (Golgi)

7650. YKL008C_M8_GNG_G4 Mature (YKL008C_Mature)
   YKL008C_M8_GNG_G4 => YKL008C_M8_GNG_G4_mature  (Golgi)

7651. YKL016C folding into m (YKL016C_folding_m)
   YKL016C_peptide => YKL016C_folding  (mitochondrion)

7652. YKL016C Misfolding (YKL016C_misfold_m)
   YKL016C_folding => YKL016C_misfolding  (mitochondrion)

7653. YKL016C Misfolding (YKL016C_degradation_misfolding_m)
   YKL016C_misfolding => YKL016C_subunit  (mitochondrion)

7654. YKL026C folding into m (YKL026C_folding_m)
   YKL026C_peptide => YKL026C_folding  (mitochondrion)

7655. YKL026C Misfolding (YKL026C_misfold_m)
   YKL026C_folding => YKL026C_misfolding  (mitochondrion)

7656. YKL026C Misfolding (YKL026C_degradation_misfolding_m)
   YKL026C_misfolding => YKL026C_subunit  (mitochondrion)

7657. YKL029C folding into m (YKL029C_folding_m)
   YKL029C_peptide => YKL029C_folding  (mitochondrion)

7658. YKL029C Misfolding (YKL029C_misfold_m)
   YKL029C_folding => YKL029C_misfolding  (mitochondrion)

7659. YKL029C Misfolding (YKL029C_degradation_misfolding_m)
   YKL029C_misfolding => YKL029C_subunit  (mitochondrion)

7660. YKL055C folding into m (YKL055C_folding_m)
   YKL055C_peptide => YKL055C_folding  (mitochondrion)

7661. YKL055C Misfolding (YKL055C_misfold_m)
   YKL055C_folding => YKL055C_misfolding  (mitochondrion)

7662. YKL055C Misfolding (YKL055C_degradation_misfolding_m)
   YKL055C_misfolding => YKL055C_subunit  (mitochondrion)

7663. YKL080W ERAD misfold sec Kar2p complex (YKL080W_misfold_ERAD_sec_Kar2p_complex)
   10 H2O + 10 ATP + YKL080W => 10 H+ + 10 phosphate + 10 ADP + YKL080W_misf  (endoplasmic reticulum)

7664. YKL080W_ERAD2B
   YKL080W_misf => YKL080W_misf_G1  (endoplasmic reticulum)

7665. YKL080W_ER no real function3 (YKL080W_ERAD3B)
   YKL080W_misf_G1 => YKL080W_misf_G2  (endoplasmic reticulum)

7666. YKL080W_ER no real function4 (YKL080W_ERAD4B)
   YKL080W_misf_G2 => YKL080W_misf_G3  (endoplasmic reticulum)

7667. YKL080W_GPImisfoldII (YKL080W_ERAD5B)
   YKL080W_misf_G3 => YKL080W_misf_G4  (endoplasmic reticulum)

7668. YKL080W_Survaliancecplx formation of misfoled protein_Yos9p_Hrd3p_Hrd1p_Usa1p_Der1p (YKL080W_ERADL_sec_Cue1p_Ubc6p_Ubc7p_Yos9p_Hrd1p_Hrd3p_Der1p_Usa1p_complex)
   YKL080W_misf_G4 => YKL080W_misf_G5  (endoplasmic reticulum)

7669. YKL080W_cycle_accumulation
   YKL080W_misf => YKL080W_misf2  (endoplasmic reticulum)

7670. YKL080W cycle accumulation sec acc kar2p complex (YKL080W_cycle_accumulation_sec_acc_Kar2p_complex)
   100 H2O + 100 ATP + YKL080W_misf2 => 100 H+ + 100 phosphate + 100 ADP + YKL080W_misfolding_acc  (endoplasmic reticulum)

7671. YKL080W ERAD sec Dsk2p Rad23p Uba1p complex (YKL080W_ERAD7C_sec_Dsk2p_Rad23p_Uba1p_complex)
   YKL080W_misf_G6 => YKL080W_misfolding  (cytoplasm)

7672. YKL080W_degradation_misfolding_c
   YKL080W_misfolding => YKL080W_subunit  (cytoplasm)

7673. r_YKL080W_subunit_degradation
   509 H2O + 509 ATP + YKL080W_subunit => 509 H+ + 509 phosphate + 28 L-glutamate + 5 L-methionine + 31 L-alanine + 13 L-glutamine + 509 ADP + 21 L-aspartate + 13 L-glycine + 12 L-arginine + 24 L-asparagine + 32 L-serine + L-cysteine + 7 L-histidine + 28 L-isoleucine + 16 L-proline + 22 L-threonine + 3 L-tryptophan + 14 L-tyrosine + 40 L-leucine + 34 L-lysine + 21 L-phenylalanine + 28 L-valine  (cytoplasm)

7674. YKL080W_s_COPII_normal_ERGL1A_sec_Sec12p_Sar1p_Sec23p_Sec24p_Erv29p_Bet1p_Bos1p_complex Pre budding complex forming for soluble proteins (YKL080W_COPII_normal_ERGL1A_sec_Sec12p_Sar1p_Sec23p_Sec24p_Erv29p_Bet1p_Bos1p_complex)
   H2O + GTP + YKL080W => H+ + phosphate + GDP + YKL080W_COP_coated  (endoplasmic reticulum)

7675. YKL080W Mature (YKL080W_Mature)
   YKL080W => YKL080W_mature  (Golgi)

7676. YKL085W folding into m (YKL085W_folding_m)
   YKL085W_peptide => YKL085W_folding  (mitochondrion)

7677. YKL085W Misfolding (YKL085W_misfold_m)
   YKL085W_folding => YKL085W_misfolding  (mitochondrion)

7678. YKL085W Misfolding (YKL085W_degradation_misfolding_m)
   YKL085W_misfolding => YKL085W_subunit  (mitochondrion)

7679. YKL087C folding into m (YKL087C_folding_m)
   YKL087C_peptide => YKL087C_folding  (mitochondrion)

7680. YKL087C Misfolding (YKL087C_misfold_m)
   YKL087C_folding => YKL087C_misfolding  (mitochondrion)

7681. YKL087C Misfolding (YKL087C_degradation_misfolding_m)
   YKL087C_misfolding => YKL087C_subunit  (mitochondrion)

7682. YKL094W ERAD misfold sec Kar2p complex (YKL094W_misfold_ERAD_sec_Kar2p_complex)
   8 H2O + 8 ATP + YKL094W => 8 H+ + 8 phosphate + 8 ADP + YKL094W_misf  (endoplasmic reticulum)

7683. YKL094W_ERAD2B
   YKL094W_misf => YKL094W_misf_G1  (endoplasmic reticulum)

7684. YKL094W_ER no real function3 (YKL094W_ERAD3B)
   YKL094W_misf_G1 => YKL094W_misf_G2  (endoplasmic reticulum)

7685. YKL094W_ER no real function4 (YKL094W_ERAD4B)
   YKL094W_misf_G2 => YKL094W_misf_G3  (endoplasmic reticulum)

7686. YKL094W_GPImisfoldII (YKL094W_ERAD5B)
   YKL094W_misf_G3 => YKL094W_misf_G4  (endoplasmic reticulum)

7687. YKL094W_Survaliancecplx formation of misfoled protein_Yos9p_Hrd3p_Hrd1p_Usa1p_Der1p (YKL094W_ERADL_sec_Cue1p_Ubc6p_Ubc7p_Yos9p_Hrd1p_Hrd3p_Der1p_Usa1p_complex)
   YKL094W_misf_G4 => YKL094W_misf_G5  (endoplasmic reticulum)

7688. YKL094W_cycle_accumulation
   YKL094W_misf => YKL094W_misf2  (endoplasmic reticulum)

7689. YKL094W cycle accumulation sec acc kar2p complex (YKL094W_cycle_accumulation_sec_acc_Kar2p_complex)
   80 H2O + 80 ATP + YKL094W_misf2 => 80 H+ + 80 phosphate + 80 ADP + YKL094W_misfolding_acc  (endoplasmic reticulum)

7690. YKL094W ERAD sec Dsk2p Rad23p Uba1p complex (YKL094W_ERAD7C_sec_Dsk2p_Rad23p_Uba1p_complex)
   YKL094W_misf_G6 => YKL094W_misfolding  (cytoplasm)

7691. YKL094W_degradation_misfolding_c
   YKL094W_misfolding => YKL094W_subunit  (cytoplasm)

7692. r_YKL094W_subunit_degradation
   406 H2O + 406 ATP + YKL094W_subunit => 406 H+ + 406 phosphate + 15 L-glutamate + 11 L-methionine + 14 L-alanine + 13 L-glutamine + 406 ADP + 19 L-aspartate + 28 L-glycine + 11 L-arginine + 16 L-asparagine + 16 L-serine + 4 L-cysteine + 12 L-histidine + 19 L-isoleucine + 18 L-proline + 17 L-threonine + 3 L-tryptophan + 15 L-tyrosine + 24 L-leucine + 26 L-lysine + 19 L-phenylalanine + 14 L-valine  (cytoplasm)

7693. YKL094W_s_COPII_normal_ERGL1A_sec_Sec12p_Sar1p_Sec23p_Sec24p_Erv29p_Bet1p_Bos1p_complex Pre budding complex forming for soluble proteins (YKL094W_COPII_normal_ERGL1A_sec_Sec12p_Sar1p_Sec23p_Sec24p_Erv29p_Bet1p_Bos1p_complex)
   H2O + GTP + YKL094W => H+ + phosphate + GDP + YKL094W_COP_coated  (endoplasmic reticulum)

7694. YKL094W Mature (YKL094W_Mature)
   YKL094W => YKL094W_mature  (Golgi)

7695. YKL094W_mature_GLER3_final demand (YKL094W_GLER3_Final_demand)
   YKL094W_mature => YKL094W_folding  (endoplasmic reticulum)

7696. YKL103C_degradation_misfolding_c
   YKL103C_misfolding => YKL103C_subunit  (cytoplasm)

7697. r_YKL103C_subunit_degradation
   668 H2O + 668 ATP + YKL103C_subunit => 668 H+ + 668 phosphate + 39 L-glutamate + 7 L-methionine + 31 L-alanine + 14 L-glutamine + 668 ADP + 31 L-aspartate + 44 L-glycine + 18 L-arginine + 28 L-asparagine + 33 L-serine + 5 L-cysteine + 14 L-histidine + 31 L-isoleucine + 24 L-proline + 28 L-threonine + 6 L-tryptophan + 15 L-tyrosine + 50 L-leucine + 38 L-lysine + 26 L-phenylalanine + 33 L-valine  (cytoplasm)

7698. YKL103C M8 GLNG Golgi N linked glycosylation I sec Och1p complex (YKL103C_GLNG_Golgi_N_linked_glycosylation_I_sec_Och1p_complex)
   3 GDP-alpha-D-mannose + YKL103C_M8 => 3 GDP + YKL103C_M8_GNG_G1  (Golgi)

7699. YKL103C M8 GLNG Golgi N linked glycosylation II sec MPOLI complex (YKL103C_GLNG_Golgi_N_linked_glycosylation_II_sec_MPOLI_complex)
   27 GDP-alpha-D-mannose + YKL103C_M8_GNG_G1 => 27 GDP + YKL103C_M8_GNG_G2  (Golgi)

7700. YKL103C M8 GLNG Golgi N linked glycosylation III sec MPoLII complex (YKL103C_GLNG_Golgi_N_linked_glycosylation_III_sec_MPoLII_complex)
   90 GDP-alpha-D-mannose + YKL103C_M8_GNG_G2 => 90 GDP + YKL103C_M8_GNG_G3  (Golgi)

7701. YKL103C M8 GLNG Golgi N linked glycosylation II sec Mnn1p Mnn2p Mnn5p complex (YKL103C_GLNG_Golgi_N_linked_glycosylation_II_sec_Mnn1p_Mnn2p_Mnn5p_complex)
   3 GDP-alpha-D-mannose + YKL103C_M8_GNG_G3 => 3 GDP + YKL103C_M8_GNG_G4  (Golgi)

7702. YKL103C_M8_GNG_G4 Mature (YKL103C_Mature)
   YKL103C_M8_GNG_G4 => YKL103C_M8_GNG_G4_mature  (Golgi)

7703. YKL106W folding into m (YKL106W_folding_m)
   YKL106W_peptide => YKL106W_folding  (mitochondrion)

7704. YKL106W Misfolding (YKL106W_misfold_m)
   YKL106W_folding => YKL106W_misfolding  (mitochondrion)

7705. YKL106W Misfolding (YKL106W_degradation_misfolding_m)
   YKL106W_misfolding => YKL106W_subunit  (mitochondrion)

7706. YKL120W folding into m (YKL120W_folding_m)
   YKL120W_peptide => YKL120W_folding  (mitochondrion)

7707. YKL120W Misfolding (YKL120W_misfold_m)
   YKL120W_folding => YKL120W_misfolding  (mitochondrion)

7708. YKL120W Misfolding (YKL120W_degradation_misfolding_m)
   YKL120W_misfolding => YKL120W_subunit  (mitochondrion)

7709. YKL132C folding into m (YKL132C_folding_m)
   YKL132C_peptide => YKL132C_folding  (mitochondrion)

7710. YKL132C Misfolding (YKL132C_misfold_m)
   YKL132C_folding => YKL132C_misfolding  (mitochondrion)

7711. YKL132C Misfolding (YKL132C_degradation_misfolding_m)
   YKL132C_misfolding => YKL132C_subunit  (mitochondrion)

7712. YKL141W folding into m (YKL141W_folding_m)
   YKL141W_peptide => YKL141W_folding  (mitochondrion)

7713. YKL141W Misfolding (YKL141W_misfold_m)
   YKL141W_folding => YKL141W_misfolding  (mitochondrion)

7714. YKL141W Misfolding (YKL141W_degradation_misfolding_m)
   YKL141W_misfolding => YKL141W_subunit  (mitochondrion)

7715. YKL146W ERAD misfold sec Kar2p complex (YKL146W_misfold_ERAD_sec_Kar2p_complex)
   17 H2O + 17 ATP + YKL146W => 17 H+ + 17 phosphate + 17 ADP + YKL146W_misf  (endoplasmic reticulum)

7716. YKL146W_ERAD2B
   YKL146W_misf => YKL146W_misf_G1  (endoplasmic reticulum)

7717. YKL146W_ER no real function3 (YKL146W_ERAD3B)
   YKL146W_misf_G1 => YKL146W_misf_G2  (endoplasmic reticulum)

7718. YKL146W_ER no real function4 (YKL146W_ERAD4B)
   YKL146W_misf_G2 => YKL146W_misf_G3  (endoplasmic reticulum)

7719. YKL146W_GPImisfoldII (YKL146W_ERAD5B)
   YKL146W_misf_G3 => YKL146W_misf_G4  (endoplasmic reticulum)

7720. YKL146W_Survaliancecplx formation of misfoled protein_Yos9p_Hrd3p_Hrd1p_Usa1p_Der1p (YKL146W_ERADL_sec_Cue1p_Ubc6p_Ubc7p_Yos9p_Hrd1p_Hrd3p_Der1p_Usa1p_complex)
   YKL146W_misf_G4 => YKL146W_misf_G5  (endoplasmic reticulum)

7721. YKL146W_cycle_accumulation
   YKL146W_misf => YKL146W_misf2  (endoplasmic reticulum)

7722. YKL146W cycle accumulation sec acc kar2p complex (YKL146W_cycle_accumulation_sec_acc_Kar2p_complex)
   170 H2O + 170 ATP + YKL146W_misf2 => 170 H+ + 170 phosphate + 170 ADP + YKL146W_misfolding_acc  (endoplasmic reticulum)

7723. YKL146W ERAD sec Dsk2p Rad23p Uba1p complex (YKL146W_ERAD7C_sec_Dsk2p_Rad23p_Uba1p_complex)
   YKL146W_misf_G6 => YKL146W_misfolding  (cytoplasm)

7724. YKL146W_degradation_misfolding_c
   YKL146W_misfolding => YKL146W_subunit  (cytoplasm)

7725. r_YKL146W_subunit_degradation
   899 H2O + 899 ATP + YKL146W_subunit => 899 H+ + 899 phosphate + 30 L-glutamate + 12 L-methionine + 54 L-alanine + 18 L-glutamine + 899 ADP + 19 L-aspartate + 50 L-glycine + 25 L-arginine + 41 L-asparagine + 78 L-serine + 9 L-cysteine + 18 L-histidine + 46 L-isoleucine + 36 L-proline + 39 L-threonine + 8 L-tryptophan + 23 L-tyrosine + 76 L-leucine + 31 L-lysine + 37 L-phenylalanine + 43 L-valine  (cytoplasm)

7726. YKL146W_COPII_TransM_ERGL1B_sec_Sec12p_Sar1p_Sec23p_Sec24p_Bet1p_Bos1p_complex Pre budding complex forming for soluble proteins (YKL146W_COPII_TransM_ERGL1B_sec_Sec12p_Sar1p_Sec23p_Sec24p_Bet1p_Bos1p_complex)
   H2O + GTP + YKL146W => H+ + phosphate + GDP + YKL146W_COP_coated  (endoplasmic reticulum)

7727. YKL146W Mature (YKL146W_Mature)
   YKL146W => YKL146W_mature  (Golgi)

7728. YKL148C folding into m (YKL148C_folding_m)
   YKL148C_peptide => YKL148C_folding  (mitochondrion)

7729. YKL148C Misfolding (YKL148C_misfold_m)
   YKL148C_folding => YKL148C_misfolding  (mitochondrion)

7730. YKL148C Misfolding (YKL148C_degradation_misfolding_m)
   YKL148C_misfolding => YKL148C_subunit  (mitochondrion)

7731. YKL150W folding into m (YKL150W_folding_m)
   YKL150W_peptide => YKL150W_folding  (mitochondrion)

7732. YKL150W Misfolding (YKL150W_misfold_m)
   YKL150W_folding => YKL150W_misfolding  (mitochondrion)

7733. YKL150W Misfolding (YKL150W_degradation_misfolding_m)
   YKL150W_misfolding => YKL150W_subunit  (mitochondrion)

7734. YKL165C_GPI_the luminal part of the protein is attached to a GPI anchor via a phosphoethanolaminethe luminal part of the protein is attached to a GPI anchor via a phosphoethanolamine_GPIR_complex (YKL165C_GPIRI_sec_GPIR_complex)
   6-O-2-O-((2-aminoethyl)phosphoryl)-alpha-D-mannosyl-(1-2)-{alpha-D-mannosyl-2-O-((2-aminoethyl)phosphoryl)-(1-2)-alpha-D-mannosyl-(1-6)-2-O-((2-aminoethyl)phosphoryl)-alpha-D-mannosyl-(1-4)-alpha-D-glucosaminyl}-O-acyl-1-phosphatidyl-1D-myo-inositol + YKL165C => H2O + YKL165C_GPI_G1  (endoplasmic reticulum)

7735. YKL165C_GPI_removal of the unsaturated acyl chain at the sn-2 position of diacylglycerol to form lyso-GPI_Per1p (YKL165C_GPIRIII_sec_Per1p_complex)
   H2O + YKL165C_GPI_G2 => oleate + YKL165C_GPI_G3  (endoplasmic reticulum)

7736. YKL165C_GPI_C26 saturated acyl chain is transferred to the sn-2 position_Gup1p (YKL165C_GPIRIV_sec_Gup1p_complex)
   hexacosanoyl-CoA + YKL165C_GPI_G3 => H+ + CoA + YKL165C_GPI_G4  (endoplasmic reticulum)

7737. YKL165C_degradation_misfolding_c
   YKL165C_misfolding => YKL165C_subunit  (cytoplasm)

7738. r_YKL165C_subunit_degradation
   1167 H2O + 1167 ATP + YKL165C_subunit => 1167 H+ + 1167 phosphate + 39 L-glutamate + 19 L-methionine + 42 L-alanine + 26 L-glutamine + 1167 ADP + 43 L-aspartate + 45 L-glycine + 29 L-arginine + 42 L-asparagine + 78 L-serine + 5 L-cysteine + 25 L-histidine + 88 L-isoleucine + 34 L-proline + 53 L-threonine + 16 L-tryptophan + 44 L-tyrosine + 103 L-leucine + 41 L-lysine + 75 L-phenylalanine + 52 L-valine  (cytoplasm)

7739. YKL165C GPI G6 M8 GLNG Golgi N linked glycosylation I sec Och1p complex (YKL165C_GLNG_Golgi_N_linked_glycosylation_I_sec_Och1p_complex)
   6 GDP-alpha-D-mannose + YKL165C_GPI_G6_M8 => 6 GDP + YKL165C_GPI_G6_M8_GNG_G1  (Golgi)

7740. YKL165C GPI G6 M8 GLNG Golgi N linked glycosylation II sec MPOLI complex (YKL165C_GLNG_Golgi_N_linked_glycosylation_II_sec_MPOLI_complex)
   54 GDP-alpha-D-mannose + YKL165C_GPI_G6_M8_GNG_G1 => 54 GDP + YKL165C_GPI_G6_M8_GNG_G2  (Golgi)

7741. YKL165C GPI G6 M8 GLNG Golgi N linked glycosylation III sec MPoLII complex (YKL165C_GLNG_Golgi_N_linked_glycosylation_III_sec_MPoLII_complex)
   180 GDP-alpha-D-mannose + YKL165C_GPI_G6_M8_GNG_G2 => 180 GDP + YKL165C_GPI_G6_M8_GNG_G3  (Golgi)

7742. YKL165C GPI G6 M8 GLNG Golgi N linked glycosylation II sec Mnn1p Mnn2p Mnn5p complex (YKL165C_GLNG_Golgi_N_linked_glycosylation_II_sec_Mnn1p_Mnn2p_Mnn5p_complex)
   6 GDP-alpha-D-mannose + YKL165C_GPI_G6_M8_GNG_G3 => 6 GDP + YKL165C_GPI_G6_M8_GNG_G4  (Golgi)

7743. YKL165C_GPI_G6_M8_GNG_G4 Mature (YKL165C_Mature)
   YKL165C_GPI_G6_M8_GNG_G4 => YKL165C_GPI_G6_M8_GNG_G4_mature  (Golgi)

7744. YKL174C ERAD misfold sec Kar2p complex (YKL174C_misfold_ERAD_sec_Kar2p_complex)
   15 H2O + 15 ATP + YKL174C => 15 H+ + 15 phosphate + 15 ADP + YKL174C_misf  (endoplasmic reticulum)

7745. YKL174C_ERAD2B
   YKL174C_misf => YKL174C_misf_G1  (endoplasmic reticulum)

7746. YKL174C_ER no real function3 (YKL174C_ERAD3B)
   YKL174C_misf_G1 => YKL174C_misf_G2  (endoplasmic reticulum)

7747. YKL174C_ER no real function4 (YKL174C_ERAD4B)
   YKL174C_misf_G2 => YKL174C_misf_G3  (endoplasmic reticulum)

7748. YKL174C_GPImisfoldII (YKL174C_ERAD5B)
   YKL174C_misf_G3 => YKL174C_misf_G4  (endoplasmic reticulum)

7749. YKL174C_Survaliancecplx formation of misfoled protein_Yos9p_Hrd3p_Hrd1p_Usa1p_Der1p (YKL174C_ERADL_sec_Cue1p_Ubc6p_Ubc7p_Yos9p_Hrd1p_Hrd3p_Der1p_Usa1p_complex)
   YKL174C_misf_G4 => YKL174C_misf_G5  (endoplasmic reticulum)

7750. YKL174C_cycle_accumulation
   YKL174C_misf => YKL174C_misf2  (endoplasmic reticulum)

7751. YKL174C cycle accumulation sec acc kar2p complex (YKL174C_cycle_accumulation_sec_acc_Kar2p_complex)
   150 H2O + 150 ATP + YKL174C_misf2 => 150 H+ + 150 phosphate + 150 ADP + YKL174C_misfolding_acc  (endoplasmic reticulum)

7752. YKL174C ERAD sec Dsk2p Rad23p Uba1p complex (YKL174C_ERAD7C_sec_Dsk2p_Rad23p_Uba1p_complex)
   YKL174C_misf_G6 => YKL174C_misfolding  (cytoplasm)

7753. YKL174C_degradation_misfolding_c
   YKL174C_misfolding => YKL174C_subunit  (cytoplasm)

7754. r_YKL174C_subunit_degradation
   803 H2O + 803 ATP + YKL174C_subunit => 803 H+ + 803 phosphate + 32 L-glutamate + 18 L-methionine + 33 L-alanine + 10 L-glutamine + 803 ADP + 27 L-aspartate + 34 L-glycine + 15 L-arginine + 32 L-asparagine + 54 L-serine + 8 L-cysteine + 13 L-histidine + 55 L-isoleucine + 24 L-proline + 34 L-threonine + 9 L-tryptophan + 21 L-tyrosine + 78 L-leucine + 26 L-lysine + 44 L-phenylalanine + 52 L-valine  (cytoplasm)

7755. YKL174C_COPII_TransM_ERGL1B_sec_Sec12p_Sar1p_Sec23p_Sec24p_Bet1p_Bos1p_complex Pre budding complex forming for soluble proteins (YKL174C_COPII_TransM_ERGL1B_sec_Sec12p_Sar1p_Sec23p_Sec24p_Bet1p_Bos1p_complex)
   H2O + GTP + YKL174C => H+ + phosphate + GDP + YKL174C_COP_coated  (endoplasmic reticulum)

7756. YKL174C Mature (YKL174C_Mature)
   YKL174C => YKL174C_mature  (Golgi)

7757. YKL188C_degradation_misfolding_c
   YKL188C_misfolding => YKL188C_subunit  (cytoplasm)

7758. r_YKL188C_subunit_degradation
   1081 H2O + 1081 ATP + YKL188C_subunit => 1081 H+ + 1081 phosphate + 56 L-glutamate + 14 L-methionine + 43 L-alanine + 30 L-glutamine + 1081 ADP + 44 L-aspartate + 35 L-glycine + 46 L-arginine + 56 L-asparagine + 77 L-serine + 11 L-cysteine + 15 L-histidine + 58 L-isoleucine + 27 L-proline + 46 L-threonine + 7 L-tryptophan + 22 L-tyrosine + 112 L-leucine + 66 L-lysine + 35 L-phenylalanine + 33 L-valine  (cytoplasm)

7759. YKL188C M8 GLNG Golgi N linked glycosylation I sec Och1p complex (YKL188C_GLNG_Golgi_N_linked_glycosylation_I_sec_Och1p_complex)
   12 GDP-alpha-D-mannose + YKL188C_M8 => 12 GDP + YKL188C_M8_GNG_G1  (Golgi)

7760. YKL188C M8 GLNG Golgi N linked glycosylation II sec MPOLI complex (YKL188C_GLNG_Golgi_N_linked_glycosylation_II_sec_MPOLI_complex)
   108 GDP-alpha-D-mannose + YKL188C_M8_GNG_G1 => 108 GDP + YKL188C_M8_GNG_G2  (Golgi)

7761. YKL188C M8 GLNG Golgi N linked glycosylation III sec MPoLII complex (YKL188C_GLNG_Golgi_N_linked_glycosylation_III_sec_MPoLII_complex)
   360 GDP-alpha-D-mannose + YKL188C_M8_GNG_G2 => 360 GDP + YKL188C_M8_GNG_G3  (Golgi)

7762. YKL188C M8 GLNG Golgi N linked glycosylation II sec Mnn1p Mnn2p Mnn5p complex (YKL188C_GLNG_Golgi_N_linked_glycosylation_II_sec_Mnn1p_Mnn2p_Mnn5p_complex)
   12 GDP-alpha-D-mannose + YKL188C_M8_GNG_G3 => 12 GDP + YKL188C_M8_GNG_G4  (Golgi)

7763. YKL188C_M8_GNG_G4 Mature (YKL188C_Mature)
   YKL188C_M8_GNG_G4 => YKL188C_M8_GNG_G4_mature  (Golgi)

7764. YKL192C folding into m (YKL192C_folding_m)
   YKL192C_peptide => YKL192C_folding  (mitochondrion)

7765. YKL192C Misfolding (YKL192C_misfold_m)
   YKL192C_folding => YKL192C_misfolding  (mitochondrion)

7766. YKL192C Misfolding (YKL192C_degradation_misfolding_m)
   YKL192C_misfolding => YKL192C_subunit  (mitochondrion)

7767. YKL194C folding into m (YKL194C_folding_m)
   YKL194C_peptide => YKL194C_folding  (mitochondrion)

7768. YKL194C Misfolding (YKL194C_misfold_m)
   YKL194C_folding => YKL194C_misfolding  (mitochondrion)

7769. YKL194C Misfolding (YKL194C_degradation_misfolding_m)
   YKL194C_misfolding => YKL194C_subunit  (mitochondrion)

7770. YKL212W ERAD misfold sec Kar2p complex (YKL212W_misfold_ERAD_sec_Kar2p_complex)
   16 H2O + 16 ATP + YKL212W => 16 H+ + 16 phosphate + 16 ADP + YKL212W_misf  (endoplasmic reticulum)

7771. YKL212W_ERAD2B
   YKL212W_misf => YKL212W_misf_G1  (endoplasmic reticulum)

7772. YKL212W_ER no real function3 (YKL212W_ERAD3B)
   YKL212W_misf_G1 => YKL212W_misf_G2  (endoplasmic reticulum)

7773. YKL212W_ER no real function4 (YKL212W_ERAD4B)
   YKL212W_misf_G2 => YKL212W_misf_G3  (endoplasmic reticulum)

7774. YKL212W_GPImisfoldII (YKL212W_ERAD5B)
   YKL212W_misf_G3 => YKL212W_misf_G4  (endoplasmic reticulum)

7775. YKL212W sec Cue1p Ubc6p Ubc7p Hrd1p Hrd3p Der1p complex (YKL212W_ERADM_sec_Cue1p_Ubc6p_Ubc7p_Hrd1p_Hrd3p_Der1p_complex)
   YKL212W_misf_G4 => YKL212W_misf_G5  (endoplasmic reticulum)

7776. YKL212W_ERADM2_sec_Cue1p_Ubc6p_Ubc7p_Doa10p_complex
   YKL212W_misf_G4 => YKL212W_misf_G5  (endoplasmic reticulum)

7777. YKL212W_cycle_accumulation
   YKL212W_misf => YKL212W_misf2  (endoplasmic reticulum)

7778. YKL212W cycle accumulation sec acc kar2p complex (YKL212W_cycle_accumulation_sec_acc_Kar2p_complex)
   160 H2O + 160 ATP + YKL212W_misf2 => 160 H+ + 160 phosphate + 160 ADP + YKL212W_misfolding_acc  (endoplasmic reticulum)

7779. YKL212W ERAD sec Dsk2p Rad23p Uba1p complex (YKL212W_ERAD7C_sec_Dsk2p_Rad23p_Uba1p_complex)
   YKL212W_misf_G6 => YKL212W_misfolding  (cytoplasm)

7780. YKL212W_degradation_misfolding_c
   YKL212W_misfolding => YKL212W_subunit  (cytoplasm)

7781. r_YKL212W_subunit_degradation
   809 H2O + 809 ATP + YKL212W_subunit => 809 H+ + 809 phosphate + 33 L-glutamate + 7 L-methionine + 40 L-alanine + 27 L-glutamine + 809 ADP + 37 L-aspartate + 37 L-glycine + 30 L-arginine + 41 L-asparagine + 36 L-serine + 4 L-cysteine + 20 L-histidine + 32 L-isoleucine + 23 L-proline + 35 L-threonine + 9 L-tryptophan + 26 L-tyrosine + 57 L-leucine + 40 L-lysine + 40 L-phenylalanine + 50 L-valine  (cytoplasm)

7782. YKL212W_COPII_TransM_ERGL1B_sec_Sec12p_Sar1p_Sec23p_Sec24p_Bet1p_Bos1p_complex Pre budding complex forming for soluble proteins (YKL212W_COPII_TransM_ERGL1B_sec_Sec12p_Sar1p_Sec23p_Sec24p_Bet1p_Bos1p_complex)
   H2O + GTP + YKL212W => H+ + phosphate + GDP + YKL212W_COP_coated  (endoplasmic reticulum)

7783. YKL212W Mature (YKL212W_Mature)
   YKL212W => YKL212W_mature  (Golgi)

7784. YKL217W ERAD misfold sec Kar2p complex (YKL217W_misfold_ERAD_sec_Kar2p_complex)
   15 H2O + 15 ATP + YKL217W => 15 H+ + 15 phosphate + 15 ADP + YKL217W_misf  (endoplasmic reticulum)

7785. YKL217W_ERAD2B
   YKL217W_misf => YKL217W_misf_G1  (endoplasmic reticulum)

7786. YKL217W_ER no real function3 (YKL217W_ERAD3B)
   YKL217W_misf_G1 => YKL217W_misf_G2  (endoplasmic reticulum)

7787. YKL217W_ER no real function4 (YKL217W_ERAD4B)
   YKL217W_misf_G2 => YKL217W_misf_G3  (endoplasmic reticulum)

7788. YKL217W_GPImisfoldII (YKL217W_ERAD5B)
   YKL217W_misf_G3 => YKL217W_misf_G4  (endoplasmic reticulum)

7789. YKL217W_Survaliancecplx formation of misfoled protein_Yos9p_Hrd3p_Hrd1p_Usa1p_Der1p (YKL217W_ERADL_sec_Cue1p_Ubc6p_Ubc7p_Yos9p_Hrd1p_Hrd3p_Der1p_Usa1p_complex)
   YKL217W_misf_G4 => YKL217W_misf_G5  (endoplasmic reticulum)

7790. YKL217W_cycle_accumulation
   YKL217W_misf => YKL217W_misf2  (endoplasmic reticulum)

7791. YKL217W cycle accumulation sec acc kar2p complex (YKL217W_cycle_accumulation_sec_acc_Kar2p_complex)
   150 H2O + 150 ATP + YKL217W_misf2 => 150 H+ + 150 phosphate + 150 ADP + YKL217W_misfolding_acc  (endoplasmic reticulum)

7792. YKL217W ERAD sec Dsk2p Rad23p Uba1p complex (YKL217W_ERAD7C_sec_Dsk2p_Rad23p_Uba1p_complex)
   YKL217W_misf_G6 => YKL217W_misfolding  (cytoplasm)

7793. YKL217W_degradation_misfolding_c
   YKL217W_misfolding => YKL217W_subunit  (cytoplasm)

7794. r_YKL217W_subunit_degradation
   800 H2O + 800 ATP + YKL217W_subunit => 800 H+ + 800 phosphate + 37 L-glutamate + 17 L-methionine + 56 L-alanine + 18 L-glutamine + 800 ADP + 27 L-aspartate + 41 L-glycine + 23 L-arginine + 17 L-asparagine + 41 L-serine + 11 L-cysteine + 9 L-histidine + 40 L-isoleucine + 27 L-proline + 32 L-threonine + 16 L-tryptophan + 29 L-tyrosine + 63 L-leucine + 32 L-lysine + 40 L-phenylalanine + 41 L-valine  (cytoplasm)

7795. YKL217W_COPII_TransM_ERGL1B_sec_Sec12p_Sar1p_Sec23p_Sec24p_Bet1p_Bos1p_complex Pre budding complex forming for soluble proteins (YKL217W_COPII_TransM_ERGL1B_sec_Sec12p_Sar1p_Sec23p_Sec24p_Bet1p_Bos1p_complex)
   H2O + GTP + YKL217W => H+ + phosphate + GDP + YKL217W_COP_coated  (endoplasmic reticulum)

7796. YKL217W Mature (YKL217W_Mature)
   YKL217W => YKL217W_mature  (Golgi)

7797. YKL220C_degradation_misfolding_c
   YKL220C_misfolding => YKL220C_subunit  (cytoplasm)

7798. r_YKL220C_subunit_degradation
   894 H2O + 894 ATP + YKL220C_subunit => 894 H+ + 894 phosphate + 31 L-glutamate + 16 L-methionine + 52 L-alanine + 15 L-glutamine + 894 ADP + 21 L-aspartate + 46 L-glycine + 27 L-arginine + 29 L-asparagine + 46 L-serine + 14 L-cysteine + 17 L-histidine + 42 L-isoleucine + 27 L-proline + 41 L-threonine + 10 L-tryptophan + 43 L-tyrosine + 67 L-leucine + 47 L-lysine + 41 L-phenylalanine + 57 L-valine  (cytoplasm)

7799. YKL220C M8 GLNG Golgi N linked glycosylation I sec Och1p complex (YKL220C_GLNG_Golgi_N_linked_glycosylation_I_sec_Och1p_complex)
   5 GDP-alpha-D-mannose + YKL220C_M8 => 5 GDP + YKL220C_M8_GNG_G1  (Golgi)

7800. YKL220C M8 GLNG Golgi N linked glycosylation II sec MPOLI complex (YKL220C_GLNG_Golgi_N_linked_glycosylation_II_sec_MPOLI_complex)
   45 GDP-alpha-D-mannose + YKL220C_M8_GNG_G1 => 45 GDP + YKL220C_M8_GNG_G2  (Golgi)

7801. YKL220C M8 GLNG Golgi N linked glycosylation III sec MPoLII complex (YKL220C_GLNG_Golgi_N_linked_glycosylation_III_sec_MPoLII_complex)
   150 GDP-alpha-D-mannose + YKL220C_M8_GNG_G2 => 150 GDP + YKL220C_M8_GNG_G3  (Golgi)

7802. YKL220C M8 GLNG Golgi N linked glycosylation II sec Mnn1p Mnn2p Mnn5p complex (YKL220C_GLNG_Golgi_N_linked_glycosylation_II_sec_Mnn1p_Mnn2p_Mnn5p_complex)
   5 GDP-alpha-D-mannose + YKL220C_M8_GNG_G3 => 5 GDP + YKL220C_M8_GNG_G4  (Golgi)

7803. YKL220C_M8_GNG_G4 Mature (YKL220C_Mature)
   YKL220C_M8_GNG_G4 => YKL220C_M8_GNG_G4_mature  (Golgi)

7804. YKR009C folding into p (YKR009C_folding_p)
   YKR009C_peptide => YKR009C_folding  (peroxisome)

7805. YKR009C Misfolding (YKR009C_misfold_p)
   YKR009C_folding => YKR009C_misfolding  (peroxisome)

7806. YKR009C Misfolding (YKR009C_degradation_misfolding_p)
   YKR009C_misfolding => YKR009C_subunit  (peroxisome)

7807. YKR031C ERAD misfold sec Kar2p complex (YKR031C_misfold_ERAD_sec_Kar2p_complex)
   42 H2O + 42 ATP + YKR031C => 42 H+ + 42 phosphate + 42 ADP + YKR031C_misf  (endoplasmic reticulum)

7808. YKR031C_ERAD2B
   YKR031C_misf => YKR031C_misf_G1  (endoplasmic reticulum)

7809. YKR031C_ER no real function3 (YKR031C_ERAD3B)
   YKR031C_misf_G1 => YKR031C_misf_G2  (endoplasmic reticulum)

7810. YKR031C_ER no real function4 (YKR031C_ERAD4B)
   YKR031C_misf_G2 => YKR031C_misf_G3  (endoplasmic reticulum)

7811. YKR031C_GPImisfoldII (YKR031C_ERAD5B)
   YKR031C_misf_G3 => YKR031C_misf_G4  (endoplasmic reticulum)

7812. YKR031C_Survaliancecplx formation of misfoled protein_Yos9p_Hrd3p_Hrd1p_Usa1p_Der1p (YKR031C_ERADL_sec_Cue1p_Ubc6p_Ubc7p_Yos9p_Hrd1p_Hrd3p_Der1p_Usa1p_complex)
   YKR031C_misf_G4 => YKR031C_misf_G5  (endoplasmic reticulum)

7813. YKR031C_cycle_accumulation
   YKR031C_misf => YKR031C_misf2  (endoplasmic reticulum)

7814. YKR031C cycle accumulation sec acc kar2p complex (YKR031C_cycle_accumulation_sec_acc_Kar2p_complex)
   420 H2O + 420 ATP + YKR031C_misf2 => 420 H+ + 420 phosphate + 420 ADP + YKR031C_misfolding_acc  (endoplasmic reticulum)

7815. YKR031C ERAD sec Dsk2p Rad23p Uba1p complex (YKR031C_ERAD7C_sec_Dsk2p_Rad23p_Uba1p_complex)
   YKR031C_misf_G6 => YKR031C_misfolding  (cytoplasm)

7816. YKR031C_degradation_misfolding_c
   YKR031C_misfolding => YKR031C_subunit  (cytoplasm)

7817. r_YKR031C_subunit_degradation
   2187 H2O + 2187 ATP + YKR031C_subunit => 2187 H+ + 2187 phosphate + 130 L-glutamate + 32 L-methionine + 72 L-alanine + 58 L-glutamine + 2187 ADP + 107 L-aspartate + 73 L-glycine + 107 L-arginine + 126 L-asparagine + 155 L-serine + 16 L-cysteine + 60 L-histidine + 103 L-isoleucine + 64 L-proline + 70 L-threonine + 30 L-tryptophan + 46 L-tyrosine + 168 L-leucine + 128 L-lysine + 75 L-phenylalanine + 64 L-valine  (cytoplasm)